A KEGG organism pathway
Organism: Microbacterium paraoxydans (Prokaryotes > Bacteria > Actinomycetota > Microbacterium) (part 5 of 6)
Genes are placed on KEGG's reference pathway by orthology. The organism may not use every step.

Further reactions
2-Phenylacetamide <=> Phenylacetic acid. 2-Phenylacetamide + H2O <=> Phenylacetic acid + Ammonia (R02540, EC 3.5.1.4). Catalysed by amidase: IZR02_10530.
Mandelonitrile <=> Prunasin. Prunasin + H2O <=> Mandelonitrile + D-Glucose (R02558, EC 3.2.1.21). Catalysed by beta-glucosidase: IZR02_01810; beta-glucosidase: IZR02_01895, IZR02_09555, IZR02_11735.
Prunasin <=> Amygdalin. Prunasin + D-Glucose <=> Amygdalin + H2O (R02985, EC 3.2.1.21). Catalysed by beta-glucosidase: IZR02_01810; beta-glucosidase: IZR02_01895, IZR02_09555, IZR02_11735.
Quercetin <=> Isoquercitrin. Isoquercitrin + H2O <=> Quercetin + beta-D-Glucose (R13065, EC 3.2.1.21). Catalysed by beta-glucosidase: IZR02_01810; beta-glucosidase: IZR02_01895, IZR02_09555, IZR02_11735.
Itaconate <=> Itaconyl-CoA. ATP + Itaconate + CoA <=> ADP + Orthophosphate + Itaconyl-CoA (R02404, EC 6.2.1.5). Catalysed by succinyl-CoA synthetase alpha subunit: sucD; succinyl-CoA synthetase beta subunit: sucC.
D-Fructose 6-phosphate <=> D-Fructose 1,6-bisphosphate. Diphosphate + D-Fructose 6-phosphate <=> Orthophosphate + D-Fructose 1,6-bisphosphate (R00764, EC 2.7.1.90). Catalysed by ATP-dependent phosphofructokinase / diphosphate-dependent phosphofructokinase: IZR02_06730.
GTP <=> Guanosine 3'-diphosphate 5'-triphosphate. ATP + GTP <=> AMP + Guanosine 3'-diphosphate 5'-triphosphate (R00429, EC 2.7.6.5). Catalysed by GTP diphosphokinase / guanosine-3',5'-bis(diphosphate) 3'-diphosphatase: IZR02_08470; GTP pyrophosphokinase: IZR02_01770.
Guanosine 3'-diphosphate 5'-triphosphate <=> Guanosine 3',5'-bis(diphosphate). Guanosine 3'-diphosphate 5'-triphosphate + H2O <=> Guanosine 3',5'-bis(diphosphate) + Orthophosphate (R03409, EC 3.6.1.11, 3.6.1.40). Catalysed by exopolyphosphatase / guanosine-5'-triphosphate,3'-diphosphate pyrophosphatase: IZR02_03805.
Guanosine 3',5'-bis(diphosphate) <=> GDP. Guanosine 3',5'-bis(diphosphate) + H2O <=> GDP + Diphosphate (R00336, EC 3.1.7.2). Catalysed by GTP diphosphokinase / guanosine-3',5'-bis(diphosphate) 3'-diphosphatase: IZR02_08470.
GDP <=> GTP. GTP + Pyruvate <=> GDP + Phosphoenolpyruvate (R00430, EC 2.7.1.40). Catalysed by pyruvate kinase: pyk.
Guanine <=> GMP. GMP + Diphosphate <=> Guanine + 5-Phospho-alpha-D-ribose 1-diphosphate (R01229, EC 2.4.2.8). Catalysed by hypoxanthine phosphoribosyltransferase: hpt (IZR02_02700).
Xanthine <=> Xanthosine 5'-phosphate. Xanthosine 5'-phosphate + Diphosphate <=> Xanthine + 5-Phospho-alpha-D-ribose 1-diphosphate (R02142, EC 2.4.2.8). Catalysed by hypoxanthine phosphoribosyltransferase: hpt.
Xanthosine 5'-phosphate <=> Xanthosine. Xanthosine 5'-phosphate + H2O <=> Xanthosine + Orthophosphate (R02719, EC 3.1.3.5). Catalysed by 5'-nucleotidase: IZR02_15310.
Xanthosine <=> Xanthine. Xanthosine + Orthophosphate <=> Xanthine + alpha-D-Ribose 1-phosphate (R02297, EC 2.4.2.1). Catalysed by purine-nucleoside phosphorylase: IZR02_11390; purine-nucleoside phosphorylase: deoD.
dGTP <=> dGMP. dGTP + H2O <=> dGMP + Diphosphate (R01855, EC 3.6.1.-). Catalysed by XTP/dITP diphosphohydrolase: rdgB (IZR02_11295).
dGTP <=> Deoxyguanosine. dGTP + H2O <=> Deoxyguanosine + Triphosphate (R01856, EC 3.1.5.1). Catalysed by dGTPase: IZR02_09385.
Deoxyguanosine <=> dGMP. dGMP + H2O <=> Deoxyguanosine + Orthophosphate (R01968, EC 3.1.3.5). Catalysed by 5'-nucleotidase: IZR02_15310.
Deoxyguanosine <=> Guanine. Deoxyguanosine + Orthophosphate <=> Guanine + 2-Deoxy-D-ribose 1-phosphate (R01969, EC 2.4.2.1). Catalysed by purine-nucleoside phosphorylase: IZR02_11390; purine-nucleoside phosphorylase: deoD.
Dihydrofolate <=> Folate. Dihydrofolate + NAD+ <=> Folate + NADH + H+ (R02235, EC 1.5.1.3). Catalysed by dihydrofolate reductase: IZR02_06895.
Folate <=> Tetrahydrofolate. Tetrahydrofolate + 2 NAD+ <=> Folate + 2 NADH + 2 H+ (R00937, EC 1.5.1.3). Catalysed by dihydrofolate reductase: IZR02_06895.
Tetrahydrofolate <=> 10-Formyltetrahydrofolate. 10-Formyltetrahydrofolate + H2O <=> Formate + Tetrahydrofolate (R00944, EC 3.5.1.10). Catalysed by formyltetrahydrofolate deformylase: purU (IZR02_13495).
Folinic acid <=> 5,10-Methenyltetrahydrofolate. ATP + Folinic acid + H+ <=> ADP + Orthophosphate + 5,10-Methenyltetrahydrofolate (R02301, EC 6.3.3.2). Catalysed by 5-formyltetrahydrofolate cyclo-ligase: IZR02_12015.
Tetrahydrofolate <=> 10-Formyltetrahydrofolate. L-Methionyl-tRNA + 10-Formyltetrahydrofolate <=> Tetrahydrofolate + N-Formylmethionyl-tRNA (R03940, EC 2.1.2.9). Catalysed by methionyl-tRNA formyltransferase: fmt (IZR02_08300).
Tetrahydrofolate <=> 5,10-Methenyltetrahydrofolate. 5'-Phosphoribosylglycinamide + 5,10-Methenyltetrahydrofolate + H2O <=> 5'-Phosphoribosyl-N-formylglycinamide + Tetrahydrofolate (R04326, EC 2.1.2.2). Catalysed by phosphoribosylglycinamide formyltransferase 1: IZR02_04335.
Folate <=> Tetrahydrofolate. Tetrahydrofolate + 2 NADP+ <=> Folate + 2 NADPH + 2 H+ (R00940, EC 1.5.1.3). Catalysed by dihydrofolate reductase: IZR02_06895.
Dihydrofolate <=> Folate. Dihydrofolate + NADP+ <=> Folate + NADPH + H+ (R02236, EC 1.5.1.3). Catalysed by dihydrofolate reductase: IZR02_06895.
L-Methionine <=> Methanethiol. O-Acetyl-L-homoserine + Methanethiol <=> L-Methionine + Acetate (R00651, EC 2.5.1.49). Catalysed by O-acetylhomoserine (thiol)-lyase: IZR02_06150, IZR02_07360, IZR02_10085.
Thiosulfate <=> Sulfite. Thiosulfate + Cyanide ion <=> Sulfite + Thiocyanate (R01931, EC 2.8.1.1). Catalysed by thiosulfate/3-mercaptopyruvate sulfurtransferase: IZR02_08660, IZR02_16150.
Adenylyl sulfate <=> P1,P4-Bis(5'-adenosyl)tetraphosphate. Adenylyl sulfate + ATP <=> Sulfate + P1,P4-Bis(5'-adenosyl)tetraphosphate (R01618, EC 2.7.7.53). Catalysed by ATP adenylyltransferase: IZR02_08530.
Adenosine <=> Adenine. Adenosine + Orthophosphate <=> Adenine + alpha-D-Ribose 1-phosphate (R01561, EC 2.4.2.1). Catalysed by purine-nucleoside phosphorylase: IZR02_11390; purine-nucleoside phosphorylase: deoD.
AMP <=> Adenine. AMP + Diphosphate <=> Adenine + 5-Phospho-alpha-D-ribose 1-diphosphate (R00190, EC 2.4.2.7). Catalysed by adenine phosphoribosyltransferase: IZR02_01875.
P1,P4-Bis(5'-adenosyl)tetraphosphate <=> ADP. ADP + ATP <=> Orthophosphate + P1,P4-Bis(5'-adenosyl)tetraphosphate (R00126, EC 2.7.7.53). Catalysed by ATP adenylyltransferase: IZR02_08530.
3',5'-Cyclic AMP <=> AMP. 3',5'-Cyclic AMP + H2O <=> AMP (R00191, EC 3.1.4.53). Catalysed by 3',5'-cyclic-AMP phosphodiesterase: IZR02_01390, IZR02_17335.
dATP <=> dADP. dATP + Pyruvate <=> dADP + Phosphoenolpyruvate (R01138, EC 2.7.1.40). Catalysed by pyruvate kinase: pyk.
dADP <=> dAMP. ATP + dAMP <=> ADP + dADP (R01547, EC 2.7.4.3). Catalysed by adenylate kinase: IZR02_13055.
dAMP <=> Deoxyadenosine. dAMP + H2O <=> Deoxyadenosine + Orthophosphate (R02088, EC 3.1.3.5). Catalysed by 5'-nucleotidase: IZR02_15310.
Deoxyadenosine <=> Deoxyinosine. Deoxyadenosine + H2O <=> Deoxyinosine + Ammonia (R02556, EC 3.5.4.4). Catalysed by adenosine deaminase: IZR02_11455.
Deoxyadenosine <=> Adenine. Deoxyadenosine + Orthophosphate <=> Adenine + 2-Deoxy-D-ribose 1-phosphate (R02557, EC 2.4.2.1). Catalysed by purine-nucleoside phosphorylase: IZR02_11390; purine-nucleoside phosphorylase: deoD.
Methanesulfonic acid <=> Sulfite. Methanesulfonic acid + Reduced FMN + Oxygen <=> FMN + Sulfite + H2O + Formaldehyde (R10206, EC 1.14.14.34, 1.14.14.5). Catalysed by FMN reductase: IZR02_06830, msuE (IZR02_11800).
L-Methionine <=> Methanethiol. L-Methionine + H2O <=> Methanethiol + Ammonia + 2-Oxobutanoate (R00654, EC 4.4.1.11). Catalysed by methionine-gamma-lyase: IZR02_16195.
1-(5'-Phosphoribosyl)-5-amino-4-imidazolecarboxamide <=> 5-Amino-4-imidazolecarboxyamide. 1-(5'-Phosphoribosyl)-5-amino-4-imidazolecarboxamide + Diphosphate <=> 5-Amino-4-imidazolecarboxyamide + 5-Phospho-alpha-D-ribose 1-diphosphate (R04378, EC 2.4.2.7). Catalysed by adenine phosphoribosyltransferase: IZR02_01875.
Inosine <=> Hypoxanthine. Inosine + H2O <=> Hypoxanthine + D-Ribose (R01770, EC 3.2.2.2). Catalysed by inosine/uridine nucleosidase: IZR02_00180.
Hypoxanthine <=> Deoxyinosine. Deoxyinosine + Orthophosphate <=> Hypoxanthine + 2-Deoxy-D-ribose 1-phosphate (R02748, EC 2.4.2.1). Catalysed by purine-nucleoside phosphorylase: IZR02_11390; purine-nucleoside phosphorylase: deoD.
IMP <=> Hypoxanthine. IMP + Diphosphate <=> Hypoxanthine + 5-Phospho-alpha-D-ribose 1-diphosphate (R01132, EC 2.4.2.8). Catalysed by hypoxanthine phosphoribosyltransferase: hpt.
IMP <=> GMP. IMP + Ammonia + NADP+ <=> GMP + NADPH + H+ (R01134, EC 1.7.1.7). Catalysed by GMP reductase: IZR02_06100.
Dimethylallyl diphosphate <=> tRNA containing 6-isopentenyladenosine. Dimethylallyl diphosphate + tRNA adenine <=> Diphosphate + tRNA containing 6-isopentenyladenosine (R01122, EC 2.5.1.75). Catalysed by tRNA dimethylallyltransferase: miaA (IZR02_06960).
3-Methyl-2-oxobutanoic acid <=> L-Valine. L-Valine + Pyruvate <=> 3-Methyl-2-oxobutanoic acid + L-Alanine (R01215, EC 2.6.1.66). Catalysed by alanine-synthesizing transaminase: IZR02_06020, IZR02_13745.
3-Methyl-2-oxobutanoic acid <=> [Dihydrolipoyllysine-residue (2-methylpropanoyl)transferase] S-(2-methylpropanoyl)dihydrolipoyllysine. 3-Methyl-2-oxobutanoic acid + Enzyme N6-(lipoyl)lysine <=> [Dihydrolipoyllysine-residue (2-methylpropanoyl)transferase] S-(2-methylpropanoyl)dihydrolipoyllysine + CO2 (R01701, EC 1.2.4.4). Catalysed by 2-oxoisovalerate dehydrogenase E1 component subunit alpha: IZR02_04670, pdhA, IZR02_16085; 2-oxoisovalerate dehydrogenase E1 component subunit beta: IZR02_04665, IZR02_07935, IZR02_16080.
2-Oxobutanoate <=> 2-(alpha-Hydroxypropyl)thiamine diphosphate. 2-Oxobutanoate + Thiamin diphosphate <=> 2-(alpha-Hydroxypropyl)thiamine diphosphate + CO2 (R10996, EC 1.2.4.4). Catalysed by 2-oxoisovalerate dehydrogenase E1 component subunit alpha: IZR02_04670, pdhA, IZR02_16085; 2-oxoisovalerate dehydrogenase E1 component subunit beta: IZR02_04665, IZR02_07935, IZR02_16080.
2-(alpha-Hydroxypropyl)thiamine diphosphate <=> Enzyme N6-(S-propyldihydrolipoyl)lysine. 2-(alpha-Hydroxypropyl)thiamine diphosphate + Enzyme N6-(lipoyl)lysine <=> Enzyme N6-(S-propyldihydrolipoyl)lysine + Thiamin diphosphate (R10997, EC 1.2.4.4). Catalysed by 2-oxoisovalerate dehydrogenase E1 component subunit alpha: IZR02_04670, pdhA, IZR02_16085; 2-oxoisovalerate dehydrogenase E1 component subunit beta: IZR02_04665, IZR02_07935, IZR02_16080.
(S)-3-Methyl-2-oxopentanoic acid <=> [Dihydrolipoyllysine-residue (2-methylpropanoyl)transferase] S-(2-methylbutanoyl)dihydrolipoyllysine. (S)-3-Methyl-2-oxopentanoic acid + Enzyme N6-(lipoyl)lysine <=> [Dihydrolipoyllysine-residue (2-methylpropanoyl)transferase] S-(2-methylbutanoyl)dihydrolipoyllysine + CO2 (R04225, EC 1.2.4.4). Catalysed by 2-oxoisovalerate dehydrogenase E1 component subunit alpha: IZR02_04670, pdhA, IZR02_16085; 2-oxoisovalerate dehydrogenase E1 component subunit beta: IZR02_04665, IZR02_07935, IZR02_16080.
(S)-2-Methylbutanoyl-CoA <=> [Dihydrolipoyllysine-residue (2-methylpropanoyl)transferase] S-(2-methylbutanoyl)dihydrolipoyllysine. (S)-2-Methylbutanoyl-CoA + Enzyme N6-(dihydrolipoyl)lysine <=> CoA + [Dihydrolipoyllysine-residue (2-methylpropanoyl)transferase] S-(2-methylbutanoyl)dihydrolipoyllysine (R03174, EC 2.3.1.168). Catalysed by 2-oxoisovalerate dehydrogenase E2 component (dihydrolipoyl transacylase): IZR02_04660, IZR02_07940, IZR02_16075.
D-Fructose <=> D-Fructose 6-phosphate. ATP + D-Fructose <=> ADP + D-Fructose 6-phosphate (R00760, EC 2.7.1.4). Catalysed by fructokinase: IZR02_03645.
D-Fructose 1-phosphate <=> Glycerone phosphate. D-Fructose 1-phosphate <=> Glycerone phosphate + D-Glyceraldehyde (R02568, EC 4.1.2.13). Catalysed by fructose-bisphosphate aldolase, class II: IZR02_00775, fbaA.
alpha-D-Glucose <=> beta-D-Glucose (R01602, EC 5.1.3.3). Catalysed by aldose 1-epimerase: IZR02_02180.
beta-D-Glucose <=> beta-D-Glucose 6-phosphate. ATP + beta-D-Glucose <=> ADP + beta-D-Glucose 6-phosphate (R01600, EC 2.7.1.2). Catalysed by glucokinase: IZR02_15380; glucokinase: IZR02_00765, IZR02_01455, IZR02_04405, IZR02_07190, IZR02_16285.
beta-D-Glucose <=> beta-D-Glucose 6-phosphate. Polyphosphate + beta-D-Glucose <=> Polyphosphate + beta-D-Glucose 6-phosphate (R02187, EC 2.7.1.63). Catalysed by polyphosphate glucokinase: IZR02_08915.
CTP <=> CMP. CTP + H2O <=> CMP + Diphosphate (R00515, EC 3.6.1.-). Catalysed by nucleoside triphosphate pyrophosphatase: maf (IZR02_11375).
CMP <=> Cytidine. CMP + H2O <=> Cytidine + Orthophosphate (R00511, EC 3.1.3.5). Catalysed by 5'-nucleotidase: IZR02_15310.
Cytidine <=> Uridine. Cytidine + H2O <=> Uridine + Ammonia (R01878, EC 3.5.4.5). Catalysed by cytidine deaminase: IZR02_11465.
Uridine <=> Uracil. Uridine + H2O <=> Uracil + D-Ribose (R01080, EC 3.2.2.3). Catalysed by inosine/uridine nucleosidase: IZR02_00180.
CDP <=> CMP. ATP + CMP <=> ADP + CDP (R00512, EC 2.7.4.25). Catalysed by CMP/dCMP kinase: cmk (IZR02_10585).
dCTP <=> dUTP. dCTP + H2O <=> dUTP + Ammonia (R02325, EC 3.5.4.13). Catalysed by dCTP deaminase: IZR02_15810.
dUDP <=> dUMP. ATP + dUMP <=> ADP + dUDP (R02098, EC 2.7.4.9). Catalysed by dTMP kinase: IZR02_12445.
Cadaverine <=> 5-Aminopentanal. Cadaverine + H2O + Oxygen <=> 5-Aminopentanal + Ammonia + Hydrogen peroxide (R06740, EC 1.4.3.21). Catalysed by primary-amine oxidase: IZR02_04800.
L-Serine <=> Dehydroalanine. L-Serine <=> Dehydroalanine + H2O (R00590, EC 4.3.1.17). Catalysed by L-serine dehydratase: IZR02_02955.
L-Serine <=> L-Cysteine. L-Serine + Hydrogen sulfide <=> L-Cysteine + H2O (R00891, EC 4.2.1.22). Catalysed by cystathionine beta-synthase: IZR02_12680.
L-Serine <=> 5,10-Methylenetetrahydromethanopterin. L-Serine + 5,6,7,8-Tetrahydromethanopterin <=> 5,10-Methylenetetrahydromethanopterin + Glycine + H2O (R09099, EC 2.1.2.1). Catalysed by glycine hydroxymethyltransferase: IZR02_04445.
Chitobiose <=> N-Acetyl-D-glucosamine. Chitobiose + H2O <=> 2 N-Acetyl-D-glucosamine (R00022, EC 3.2.1.52). Catalysed by beta-N-acetylhexosaminidase: IZR02_03600; hexosaminidase: IZR02_04440.
Uroporphyrinogen I <=> Coproporphyrinogen I. Uroporphyrinogen I <=> Coproporphyrinogen I + 4 CO2 (R04972, EC 4.1.1.37). Catalysed by uroporphyrinogen decarboxylase: hemE.
Heme <=> Heme O. Heme + H2O + trans,trans-Farnesyl diphosphate <=> Heme O + Diphosphate (R07411, EC 2.5.1.141). Catalysed by heme o synthase: IZR02_09305.
Heme O <=> Heme A. Heme O + H2O + 2 Acceptor <=> Heme A + 2 Reduced acceptor (R07412, EC 1.17.99.9). Catalysed by heme a synthase: IZR02_09295.
Heme <=> Biliverdin. Heme + 6 Reduced ferredoxin + 3 Oxygen + 6 H+ <=> Biliverdin + Fe2+ + CO + 6 Oxidized ferredoxin + 3 H2O (R11579, EC 1.14.15.20). Catalysed by heme oxygenase (biliverdin-producing, ferredoxin): IZR02_15960.
Hydroxyproline <=> L-1-Pyrroline-3-hydroxy-5-carboxylate. Hydroxyproline + NAD+ <=> L-1-Pyrroline-3-hydroxy-5-carboxylate + NADH + H+ (R03291, EC 1.5.1.2). Catalysed by pyrroline-5-carboxylate reductase: IZR02_03320.
Hydroxyproline <=> L-1-Pyrroline-3-hydroxy-5-carboxylate. Hydroxyproline + NADP+ <=> L-1-Pyrroline-3-hydroxy-5-carboxylate + NADPH + H+ (R03293, EC 1.5.1.2). Catalysed by pyrroline-5-carboxylate reductase: IZR02_03320.
alpha-D-Ribose 1-phosphate <=> D-Ribose 5-phosphate (R01057, EC 5.4.2.2). Catalysed by phosphoglucomutase: IZR02_14485.
UMP <=> UTP. UTP + H2O <=> UMP + Diphosphate (R00662, EC 3.6.1.-). Catalysed by nucleoside triphosphate pyrophosphatase: maf.
UMP <=> Uridine. UMP + H2O <=> Uridine + Orthophosphate (R00963, EC 3.1.3.5). Catalysed by 5'-nucleotidase: IZR02_15310.
UMP <=> Uracil. UMP + Diphosphate <=> Uracil + 5-Phospho-alpha-D-ribose 1-diphosphate (R00966, EC 2.4.2.9). Catalysed by uracil phosphoribosyltransferase: upp (IZR02_03305); pyrimidine operon attenuation protein / uracil phosphoribosyltransferase: pyrR (IZR02_08355).
Thiamin diphosphate <=> Thiamin monophosphate. Thiamin diphosphate + H2O <=> Thiamin monophosphate + Orthophosphate (R00615, EC 3.6.1.-). Catalysed by ribosome biogenesis GTPase / thiamine phosphate phosphatase: rsgA.
Thiamin diphosphate <=> Thiamin triphosphate. Thiamin diphosphate + ADP <=> Thiamin triphosphate + AMP (R11319, EC 2.7.4.3). Catalysed by adenylate kinase: IZR02_13055.
Inositol 1-phosphate <=> myo-Inositol. Inositol 1-phosphate + H2O <=> myo-Inositol + Orthophosphate (R01185, EC 3.1.3.25). Catalysed by myo-inositol-1(or 4)-monophosphatase: IZR02_03670.
Menaquinone <=> Menaquinol. Menaquinone + H+ + NADH <=> Menaquinol + NAD+ (R02964, EC 1.6.5.2). Catalysed by NAD(P)H dehydrogenase (quinone): IZR02_03760.
4-Hydroxybenzoate <=> 3,4-Dihydroxybenzoate. 4-Hydroxybenzoate + Oxygen + NADPH + H+ <=> 3,4-Dihydroxybenzoate + NADP+ + H2O (R01298, EC 1.14.13.2). Catalysed by p-hydroxybenzoate 3-monooxygenase: IZR02_17775.
2-Polyprenyl-6-methoxy-1,4-benzoquinone <=> 2-Polyprenyl-3-methyl-6-methoxy-1,4-benzoquinone. 2-Polyprenyl-6-methoxy-1,4-benzoquinone + S-Adenosyl-L-methionine <=> 2-Polyprenyl-3-methyl-6-methoxy-1,4-benzoquinone + S-Adenosyl-L-homocysteine (R08774). Catalysed by demethylmenaquinone methyltransferase / 2-methoxy-6-polyprenyl-1,4-benzoquinol methylase: IZR02_13280.
Links Ubiquinol and Ubiquinone. 2 Ubiquinol + Oxygen + 4 H+ <=> 2 Ubiquinone + 2 H2O + 4 H+ (R11325, EC 7.1.1.7). Catalysed by cytochrome bd ubiquinol oxidase subunit I: IZR02_14380; cytochrome bd ubiquinol oxidase subunit II: cydB (IZR02_14375).
meso-2,6-Diaminoheptanedioate <=> UDP-N-acetylmuramoyl-L-alanyl-gamma-D-glutamyl-meso-2,6-diaminopimelate. ATP + UDP-N-acetylmuramoyl-L-alanyl-D-glutamate + meso-2,6-Diaminoheptanedioate <=> ADP + Orthophosphate + UDP-N-acetylmuramoyl-L-alanyl-gamma-D-glutamyl-meso-2,6-diaminopimelate (R02788, EC 6.3.2.13). Catalysed by UDP-N-acetylmuramoyl-L-alanyl-D-glutamate--2,6-diaminopimelate ligase: IZR02_06600.
UDP-N-acetylmuramoyl-L-alanyl-gamma-D-glutamyl-meso-2,6-diaminopimelate <=> UDP-N-acetylmuramoyl-L-alanyl-D-glutamyl-6-carboxy-L-lysyl-D-alanyl-D-alanine. ATP + UDP-N-acetylmuramoyl-L-alanyl-gamma-D-glutamyl-meso-2,6-diaminopimelate + D-Alanyl-D-alanine <=> ADP + Orthophosphate + UDP-N-acetylmuramoyl-L-alanyl-D-glutamyl-6-carboxy-L-lysyl-D-alanyl-D-alanine (R04617, EC 6.3.2.10). Catalysed by UDP-N-acetylmuramoyl-tripeptide--D-alanyl-D-alanine ligase: IZR02_10310.
UDP-N-acetylmuramoyl-L-alanyl-D-glutamyl-6-carboxy-L-lysyl-D-alanyl-D-alanine <=> Undecaprenyl-diphospho-N-acetylmuramoyl-L-alanyl-D-glutamyl-meso-2,6-diaminopimeloyl-D-alanyl-D-alanine. UDP-N-acetylmuramoyl-L-alanyl-D-glutamyl-6-carboxy-L-lysyl-D-alanyl-D-alanine + di-trans,poly-cis-Undecaprenyl phosphate <=> UMP + Undecaprenyl-diphospho-N-acetylmuramoyl-L-alanyl-D-glutamyl-meso-2,6-diaminopimeloyl-D-alanyl-D-alanine (R05630, EC 2.7.8.13). Catalysed by phospho-N-acetylmuramoyl-pentapeptide-transferase: IZR02_10305.
Undecaprenyl-diphospho-N-acetylmuramoyl-L-alanyl-D-glutamyl-meso-2,6-diaminopimeloyl-D-alanyl-D-alanine <=> Undecaprenyl-diphospho-N-acetylmuramoyl-(N-acetylglucosamine)-L-alanyl-D-glutamyl-meso-2,6-diaminopimeloyl-D-alanyl-D-alanine. Undecaprenyl-diphospho-N-acetylmuramoyl-L-alanyl-D-glutamyl-meso-2,6-diaminopimeloyl-D-alanyl-D-alanine + UDP-N-acetyl-alpha-D-glucosamine <=> Undecaprenyl-diphospho-N-acetylmuramoyl-(N-acetylglucosamine)-L-alanyl-D-glutamyl-meso-2,6-diaminopimeloyl-D-alanyl-D-alanine + UDP (R05032, EC 2.4.1.227). Catalysed by UDP-N-acetylglucosamine--N-acetylmuramyl-(pentapeptide) pyrophosphoryl-undecaprenol N-acetylglucosamine transferase: IZR02_10290.
Sucrose <=> D-Glucose + D-Fructose. Sucrose + H2O <=> D-Fructose + D-Glucose (R00801, EC 3.2.1.20). Catalysed by alpha-glucosidase: IZR02_01850, IZR02_16040.
alpha,alpha-Trehalose <=> D-Glucose. alpha,alpha-Trehalose + Orthophosphate <=> D-Glucose + beta-D-Glucose 1-phosphate (R02727, EC 2.4.1.64). Catalysed by alpha,alpha-trehalose phosphorylase: IZR02_05285, IZR02_12565.
UDP-glucose <=> alpha,alpha'-Trehalose 6-phosphate. UDP-glucose + alpha-D-Glucose 6-phosphate <=> UDP + alpha,alpha'-Trehalose 6-phosphate (R02737, EC 2.4.1.15). Catalysed by trehalose 6-phosphate synthase: IZR02_07135.
alpha,alpha'-Trehalose 6-phosphate <=> alpha,alpha-Trehalose. alpha,alpha'-Trehalose 6-phosphate + H2O <=> alpha,alpha-Trehalose + Orthophosphate (R02778, EC 3.1.3.12). Catalysed by trehalose 6-phosphate phosphatase: otsB (IZR02_07140).
Cellobiose <=> D-Glucose. Cellobiose + H2O <=> 2 D-Glucose (R00306, EC 3.2.1.21). Catalysed by beta-glucosidase: IZR02_01810; beta-glucosidase: IZR02_01895, IZR02_09555, IZR02_11735.
Cellodextrin <=> Cellobiose. Cellodextrin + (n-2) H2O <=> (n-2) D-Glucose + Cellobiose (R02887, EC 3.2.1.21). Catalysed by beta-glucosidase: IZR02_01810; beta-glucosidase: IZR02_01895, IZR02_09555, IZR02_11735.
beta-D-Glucoside <=> D-Glucose. beta-D-Glucoside + H2O <=> D-Glucose + ROH (R03527, EC 3.2.1.21). Catalysed by beta-glucosidase: IZR02_01810; beta-glucosidase: IZR02_01895, IZR02_09555, IZR02_11735.
D-Glucuronolactone <=> D-Glucarate. D-Glucuronolactone + NAD+ + 2 H2O <=> D-Glucarate + NADH + H+ (R02957, EC 1.2.1.3). Catalysed by aldehyde dehydrogenase (NAD+): IZR02_09915.
L-Xylulose <=> L-Xylulose 1-phosphate. ATP + L-Xylulose <=> ADP + L-Xylulose 1-phosphate (R01902, EC 2.7.1.5). Catalysed by rhamnulokinase: IZR02_02805.
O-Succinyl-L-homoserine <=> 2-Oxobutanoate. O-Succinyl-L-homoserine + H2O <=> 2-Oxobutanoate + Succinate + Ammonia (R00999, EC 2.5.1.48). Catalysed by cystathionine gamma-synthase: IZR02_12675.
O-Succinyl-L-homoserine <=> L-Homocysteine. O-Succinyl-L-homoserine + Hydrogen sulfide <=> L-Homocysteine + Succinate (R01288, EC 2.5.1.48). Catalysed by cystathionine gamma-synthase: IZR02_12675.
Indole-3-acetaldehyde <=> Indole-3-acetate. Indole-3-acetaldehyde + NAD+ + H2O <=> Indole-3-acetate + NADH + H+ (R02678, EC 1.2.1.3). Catalysed by aldehyde dehydrogenase (NAD+): IZR02_09915.
(Indol-3-yl)acetamide <=> Indole-3-acetate. (Indol-3-yl)acetamide + H2O <=> Indole-3-acetate + Ammonia (R03096, EC 3.5.1.4). Catalysed by amidase: IZR02_10530.
Phenylacetyl-CoA <=> Phenylacetic acid. Phenylacetyl-CoA + H2O <=> Phenylacetic acid + CoA (R09840, EC 3.1.2.-). Catalysed by acyl-CoA thioesterase: paaI (IZR02_04620).
L-Formylkynurenine <=> Formylanthranilate. L-Formylkynurenine + H2O <=> Formylanthranilate + L-Alanine (R03936, EC 3.7.1.3). Catalysed by kynureninase: IZR02_13645.
Anthranilate <=> L-Kynurenine. L-Kynurenine + H2O <=> Anthranilate + L-Alanine (R00987, EC 3.7.1.3). Catalysed by kynureninase: IZR02_13645.
3-Hydroxyanthranilate <=> Cinnavalininate. 2 3-Hydroxyanthranilate + 4 Oxygen <=> Cinnavalininate + 2 Superoxide + 2 Hydrogen peroxide + 2 H+ (R02670, EC 1.11.1.6). Catalysed by catalase: IZR02_16255.
Nicotinate D-ribonucleotide <=> Nicotinate. Nicotinate D-ribonucleotide + Diphosphate + ADP + Orthophosphate <=> Nicotinate + 5-Phospho-alpha-D-ribose 1-diphosphate + ATP + H2O + H+ (R01724, EC 6.3.4.21). Catalysed by nicotinate phosphoribosyltransferase: IZR02_11310.
Nicotinate <=> Nicotinamide. Nicotinamide + H2O <=> Nicotinate + Ammonia (R01268, EC 3.5.1.19). Catalysed by nicotinamidase/pyrazinamidase: IZR02_12425.
Nicotinate D-ribonucleotide <=> Deamino-NAD+. Deamino-NAD+ + H2O <=> AMP + Nicotinate D-ribonucleotide (R03004, EC 3.6.1.22). Catalysed by NAD+ diphosphatase: nudC (IZR02_05645).
Nicotinate D-ribonucleotide <=> Nicotinate D-ribonucleoside. Nicotinate D-ribonucleotide + H2O <=> Nicotinate D-ribonucleoside + Orthophosphate (R03346, EC 3.1.3.5). Catalysed by 5'-nucleotidase: IZR02_15310.
Nicotinate D-ribonucleoside <=> Nicotinate. Nicotinate D-ribonucleoside + Orthophosphate <=> Nicotinate + alpha-D-Ribose 1-phosphate + H+ (R02295, EC 2.4.2.1). Catalysed by purine-nucleoside phosphorylase: IZR02_11390; purine-nucleoside phosphorylase: deoD.
NAD+ <=> NADP+. ATP + NAD+ <=> ADP + NADP+ (R00104, EC 2.7.1.23). Catalysed by NAD+ kinase: IZR02_10635.
dGDP <=> dGTP. dGTP + Pyruvate <=> dGDP + Phosphoenolpyruvate (R01858, EC 2.7.1.40). Catalysed by pyruvate kinase: pyk.
dGDP <=> dGMP. ATP + dGMP <=> ADP + dGDP (R02090, EC 2.7.4.8). Catalysed by guanylate kinase: gmk.
dCDP <=> dCMP. ATP + dCMP <=> ADP + dCDP (R01665, EC 2.7.4.25). Catalysed by CMP/dCMP kinase: cmk.
Links Enzyme N6-(lipoyl)lysine + 4-Methyl-2-oxopentanoate and [Dihydrolipoyllysine-residue (2-methylpropanoyl)transferase] S-(3-methylbutanoyl)dihydrolipoyllysine. 4-Methyl-2-oxopentanoate + Enzyme N6-(lipoyl)lysine <=> [Dihydrolipoyllysine-residue (2-methylpropanoyl)transferase] S-(3-methylbutanoyl)dihydrolipoyllysine + CO2 (R01702, EC 1.2.4.4). Catalysed by 2-oxoisovalerate dehydrogenase E1 component subunit alpha: IZR02_04670, pdhA, IZR02_16085; 2-oxoisovalerate dehydrogenase E1 component subunit beta: IZR02_04665, IZR02_07935, IZR02_16080.
L-Alanine <=> Pyruvate. L-Alanine + NAD+ + H2O <=> Pyruvate + Ammonia + NADH + H+ (R00396, EC 1.4.1.1). Catalysed by alanine dehydrogenase: ald (IZR02_12905).
L-Alanine <=> D-Alanine (R00401, EC 5.1.1.1). Catalysed by alanine racemase: IZR02_01580, alr (IZR02_03825), IZR02_08780, IZR02_08785.
4-Guanidinobutanamide <=> 4-Guanidinobutanoate. 4-Guanidinobutanamide + H2O <=> 4-Guanidinobutanoate + Ammonia (R03180, EC 3.5.1.4). Catalysed by amidase: IZR02_10530.
Indole <=> L-Tryptophan. L-Serine + Indole <=> L-Tryptophan + H2O (R00674, EC 4.2.1.20). Catalysed by tryptophan synthase alpha chain: IZR02_08245; tryptophan synthase beta chain: trpB.
Pyridoxal phosphate <=> Pyridoxamine phosphate. Pyridoxamine phosphate + H2O + Oxygen <=> Pyridoxal phosphate + Ammonia + Hydrogen peroxide (R00277, EC 1.4.3.5). Catalysed by pyridoxamine 5'-phosphate oxidase: IZR02_09215.
Pyridoxamine phosphate <=> Pyridoxamine. ATP + Pyridoxamine <=> ADP + Pyridoxamine phosphate (R02493, EC 2.7.1.35). Catalysed by pyridoxine kinase: pdxY.
D-Gluconic acid <=> 6-Phospho-D-gluconate. ATP + D-Gluconic acid <=> ADP + 6-Phospho-D-gluconate (R01737, EC 2.7.1.12). Catalysed by gluconokinase: IZR02_01145, IZR02_11550.
O-Phospho-L-serine <=> L-Cysteine. O-Phospho-L-serine + Hydrogen sulfide <=> L-Cysteine + Orthophosphate (R07274, EC 2.5.1.47). Catalysed by cysteine synthase: cysK.
Thymine <=> Thymidine. Thymidine + Orthophosphate <=> Thymine + 2-Deoxy-D-ribose 1-phosphate (R01570, EC 2.4.2.4). Catalysed by thymidine phosphorylase: IZR02_11460.
Thymidine <=> dTMP. ATP + Thymidine <=> ADP + dTMP (R01567, EC 2.7.1.21). Catalysed by thymidine kinase: IZR02_12530.
dTTP <=> dTMP. dTTP + H2O <=> dTMP + Diphosphate (R11323, EC 3.6.1.-). Catalysed by nucleoside triphosphate pyrophosphatase: maf.
Thymidine <=> dTMP. dTMP + H2O <=> Thymidine + Orthophosphate (R01569, EC 3.1.3.5). Catalysed by 5'-nucleotidase: IZR02_15310.
3-Oxopimeloyl-CoA <=> Glutaryl-CoA. 3-Oxopimeloyl-CoA + CoA <=> Glutaryl-CoA + Acetyl-CoA (R05586, EC 2.3.1.16). Catalysed by acetyl-CoA acyltransferase: IZR02_14695, IZR02_08685.
Biotin <=> Biotinyl-5'-AMP. ATP + Biotin <=> Diphosphate + Biotinyl-5'-AMP (R01074, EC 6.3.4.15). Catalysed by BirA family transcriptional regulator, biotin operon repressor / biotin---[acetyl-CoA-carboxylase] ligase: IZR02_05730.
Biotinyl-5'-AMP <=> Holo-[carboxylase]. Biotinyl-5'-AMP + Apo-[carboxylase] <=> AMP + Holo-[carboxylase] (R05145, EC 6.3.4.15). Catalysed by BirA family transcriptional regulator, biotin operon repressor / biotin---[acetyl-CoA-carboxylase] ligase: IZR02_05730.
HCO3- <=> CO2. HCO3- + H+ <=> CO2 + H2O (R10092, EC 4.2.1.1). Catalysed by carbonic anhydrase: IZR02_05185.
ADP-glucose <=> alpha-Maltose 1-phosphate. ADP-glucose + D-Glucose 1-phosphate <=> ADP + alpha-Maltose 1-phosphate (R11530, EC 2.4.1.342). Catalysed by alpha-maltose-1-phosphate synthase: glgA (IZR02_09170).
alpha-Maltose 1-phosphate <=> Amylose. alpha-Maltose 1-phosphate + Amylose(n) <=> Orthophosphate + Amylose(n+2) (R09994, EC 2.4.99.16). Catalysed by starch synthase (maltosyl-transferring): IZR02_07685.
Maltose <=> D-Glucose. Maltose + H2O <=> 2 D-Glucose (R00028, EC 3.2.1.20). Catalysed by alpha-glucosidase: IZR02_01850, IZR02_16040.
Tetrahydrobiopterin <=> 7,8-Dihydrobiopterin. Tetrahydrobiopterin + NADP+ <=> 7,8-Dihydrobiopterin + NADPH + H+ (R11765, EC 1.5.1.3). Catalysed by dihydrofolate reductase: IZR02_06895.
Naringenin <=> Naringenin 7-O-beta-D-glucoside. Naringenin 7-O-beta-D-glucoside + H2O <=> Naringenin + beta-D-Glucose (R13081, EC 3.2.1.21). Catalysed by beta-glucosidase: IZR02_01810; beta-glucosidase: IZR02_01895, IZR02_09555, IZR02_11735.
N-Acetylneuraminate <=> N-Acetyl-D-mannosamine. N-Acetylneuraminate <=> N-Acetyl-D-mannosamine + Pyruvate (R01811, EC 4.1.3.3). Catalysed by N-acetylneuraminate lyase: IZR02_15565.
Tyramine <=> 4-Hydroxyphenylacetaldehyde. Tyramine + H2O + Oxygen <=> 4-Hydroxyphenylacetaldehyde + Ammonia + Hydrogen peroxide (R02382, EC 1.4.3.21). Catalysed by primary-amine oxidase: IZR02_04800.
1,3-Diaminopropane <=> 3-Aminopropanal. 1,3-Diaminopropane + Oxygen + H2O <=> 3-Aminopropanal + Ammonia + Hydrogen peroxide (R03139, EC 1.4.3.21). Catalysed by primary-amine oxidase: IZR02_04800.
(S)-4-Hydroxymandelonitrile <=> Dhurrin. Dhurrin + H2O <=> (S)-4-Hydroxymandelonitrile + beta-D-Glucose (R10035, EC 3.2.1.21). Catalysed by beta-glucosidase: IZR02_01810; beta-glucosidase: IZR02_01895, IZR02_09555, IZR02_11735.
Reduced FMN <=> FMN. Reduced FMN + NADP+ <=> FMN + NADPH + H+ (R05706, EC 1.5.1.38). Catalysed by FMN reductase: IZR02_06830, msuE.
2-Hydroxyhepta-2,4-dienedioate <=> 2,4-Dihydroxyhept-2-enedioate. 2-Hydroxyhepta-2,4-dienedioate + H2O <=> 2,4-Dihydroxyhept-2-enedioate (R06897, EC 4.2.1.-). Catalysed by 2-oxo-hept-3-ene-1,7-dioate hydratase: IZR02_04470.
2-Oxohept-3-enedioate <=> 2,4-Dihydroxyhept-2-enedioate. 2-Oxohept-3-enedioate + H2O <=> 2,4-Dihydroxyhept-2-enedioate (R04132, EC 4.2.1.-). Catalysed by 2-oxo-hept-3-ene-1,7-dioate hydratase: IZR02_04470.
Formaldehyde <=> Formate. Formaldehyde + NAD+ + H2O <=> Formate + NADH + H+ (R00604, EC 1.2.1.46). Catalysed by glutathione-independent formaldehyde dehydrogenase: IZR02_05685.
S-(Hydroxymethyl)glutathione <=> S-Formylglutathione. S-(Hydroxymethyl)glutathione + NAD+ <=> S-Formylglutathione + NADH + H+ (R06983, EC 1.1.1.284). Catalysed by S-(hydroxymethyl)glutathione dehydrogenase / alcohol dehydrogenase: IZR02_09360.
Trimethylamine <=> Trimethylamine N-oxide. Trimethylamine + NADPH + H+ + Oxygen <=> Trimethylamine N-oxide + NADP+ + H2O (R05623, EC 1.14.13.148). Catalysed by trimethylamine monooxygenase: IZR02_00650.
Dopamine <=> 3,4-Dihydroxyphenylacetaldehyde. Dopamine + H2O + Oxygen <=> 3,4-Dihydroxyphenylacetaldehyde + Ammonia + Hydrogen peroxide (R04300, EC 1.4.3.21). Catalysed by primary-amine oxidase: IZR02_04800.
5-Oxoproline <=> L-Glutamate. ATP + 5-Oxoproline + 2 H2O <=> ADP + Orthophosphate + L-Glutamate (R00251, EC 3.5.2.9). Catalysed by 5-oxoprolinase (ATP-hydrolysing) subunit A: IZR02_01925, IZR02_16940.
Streptomycin 6-phosphate <=> Streptomycin. ATP + Streptomycin <=> ADP + Streptomycin 6-phosphate (R02225, EC 2.7.1.72). Catalysed by streptomycin 6-kinase: IZR02_13915.

The pathway described above: Metabolic pathways - Microbacterium paraoxydans
KEGG pathway mpao01100
